Hyphomicrobium-nitrativorans (paromita98/RECONSTRUCTION-OF-GENOME-SCALE-METABOLIC-MODEL): sulfur oxidation I (aerobic)
Organism: Hyphomicrobium nitrativorans
3 reactions.

1. Sulfur:oxygen oxidoreductase (rxn00565_c0), EC 1.13.11.18
   H2O + O2 + S => H+ + Sulfite  (cytosol)

2. S-sulfanylglutathione:oxygen oxidoreductase (rxn14050_c0), EC 1.13.11.18
   H2O + O2 + S-Sulfanylglutathione => 2 H+ + GSH + Sulfite  (cytosol)

3. R08677 (rxn15776_c0), EC 1.13.11.18
   H+ + GSH + S <=> S-Sulfanylglutathione  (cytosol)